One subsystem of Path2Models BMID000000141886, a genome-scale metabolic model of Streptosporangium roseum (strain ATCC 12428 / DSM 43021 / JCM 3005 / NI 9100): 6 reactions and 34 genes.
The model assigns no subsystems; reactions are grouped by the KEGG pathway of their KEGG reaction, so a group may be only a fragment of its pathway. Arrows are two-way because the pipeline did not curate directions.

- H(+) + ADP + phosphate + UDP-N-acetylmuramoyl-L-alanyl-D-glutamate(4-) <-> UDP-N-acetylmuramoyl-L-alaninate(3-) + ATP + D-glutamate in the intracellular. UDP-N-acetylmuramoyl-L-alanine:D-glutamate ligase(ADP-forming) (EC 6.3.2.9), encoded by Sros_2868 or MetaCyc_GI0V_2890_MONOMER.
- L-glutamate <-> D-glutamate in the intracellular. glutamate racemase (EC 5.1.1.3), encoded by Sros_1732 or MetaCyc_GI0V_1746_MONOMER.
- H(+) + UDP-N-acetylmuramoyl-L-alaninate(3-) + ADP + phosphate <-> ATP + L-alanine zwitterion + UDP-N-acetyl-alpha-D-muramate in the intracellular. UDP-N-acetylmuramate:L-alanine ligase (ADP-forming) (EC 6.3.2.8), encoded by Sros_2872 or MetaCyc_GI0V_2894_MONOMER.
- H2O + L-glutamine zwitterion <-> NH4(+) + L-glutamate in the intracellular. L-Glutamine amidohydrolase (EC 1.4.1.13, 1.4.7.1, 3.5.1.2, 3.5.1.38, 4.3.3.6, 6.3.5.4, 6.3.5.5), encoded by Sros_1760 or Sros_2040 or Sros_2611 or Sros_2629 or Sros_2916 or Sros_7497 or Sros_7851 or MetaCyc_GI0V_1311_MONOMER or MetaCyc_GI0V_2830_MONOMER or MetaCyc_GI0V_3555_MONOMER or MetaCyc_GI0V_3824_MONOMER or MetaCyc_GI0V_4201_MONOMER or MetaCyc_GI0V_5410_MONOMER or MetaCyc_GI0V_6403_MONOMER or MetaCyc_GI0V_6545_MONOMER or MetaCyc_GI0V_2829_MONOMER or MetaCyc_GI0V_2971_MONOMER or MetaCyc_GI0V_4199_MONOMER or MetaCyc_GI0V_5284_MONOMER.
- H2O + NAD(+) + L-glutamate <-> H(+) + NADH(2-) + NH4(+) + 2-oxoglutarate in the intracellular. L-glutamate:NAD+ oxidoreductase (deaminating) (EC 1.4.1.2, 1.4.1.3, 1.4.1.4), encoded by Sros_1449 or Sros_2327 or Sros_5524 or Sros_2949 or Sros_2950 or Sros_9291 or MetaCyc_GI0V_1461_MONOMER.
- H2O + NADP(+) + L-glutamate <-> H(+) + NH4(+) + 2-oxoglutarate + NADPH in the intracellular. L-Glutamate:NADP+ oxidoreductase (deaminating) (EC 1.4.1.13, 1.4.1.2, 1.4.1.3, 1.4.1.4), encoded by Sros_2327 or Sros_5524 or Sros_1449 or Sros_2949 or Sros_2950 or Sros_9291 or MetaCyc_GI0V_2345_MONOMER or MetaCyc_GI0V_4201_MONOMER or MetaCyc_GI0V_5554_MONOMER.

Genes: Sros_1449, Sros_2327, Sros_5524, Sros_2949, Sros_2950, Sros_9291, MetaCyc_GI0V_1461_MONOMER, MetaCyc_GI0V_2345_MONOMER, MetaCyc_GI0V_4201_MONOMER, MetaCyc_GI0V_5554_MONOMER, Sros_2872, MetaCyc_GI0V_2894_MONOMER, Sros_2868, MetaCyc_GI0V_2890_MONOMER, Sros_1732, MetaCyc_GI0V_1746_MONOMER, Sros_1760, Sros_2040, Sros_2611, Sros_2629, Sros_2916, Sros_7497, Sros_7851, MetaCyc_GI0V_1311_MONOMER, MetaCyc_GI0V_2830_MONOMER, MetaCyc_GI0V_3555_MONOMER, MetaCyc_GI0V_3824_MONOMER, MetaCyc_GI0V_5410_MONOMER, MetaCyc_GI0V_6403_MONOMER, MetaCyc_GI0V_6545_MONOMER, MetaCyc_GI0V_2829_MONOMER, MetaCyc_GI0V_2971_MONOMER, MetaCyc_GI0V_4199_MONOMER, MetaCyc_GI0V_5284_MONOMER

Subsystem: D-Glutamine and D-glutamate metabolism